Peptostreptococcaceae_MAG_01_testmultiplegenomes (TheMEMOLab/SalmonMicrobialGenomeAtlas_SMGA): Alanine, aspartate and glutamate metabolism
Organism: an organism or community that the file does not name
13 reactions and 20 genes.
The model file names no subsystems; reactions are grouped by the subsystem or pathway that their identifiers have in BiGG, VMH, KEGG or MetaCyc, so a group may be only a fragment of its pathway.

reaction | equation | compartment | EC | gene rule | PMID
R_rxn00113: Carbon dioxide ammonia ligase ADP forming carbamate phosphorylating | 2 ATP + H2O + CO2 + Ammonium → 3 H+ + 2 ADP + Phosphate + Carbamoyl phosphate | cytosol | 6.3.4.16, 6.3.4.16- | Peptostreptococcaceae_MAG_01__testmultiplegenomes.RAST.CDS.1603 | -
R_rxn00262: L Aspartic acid oxygen oxidoreductase deaminating | H2O + O2 + L-Aspartate → Ammonium + Hydrogen peroxide + Oxaloacetate | cytosol | 1.4.3.16, 1.4.3.2 | Peptostreptococcaceae_MAG_01__testmultiplegenomes.RAST.CDS.920 | -
R_rxn00260: L Aspartate 2 oxoglutarate aminotransferase | 2-Oxoglutarate + L-Aspartate ⇌ L-Glutamate + Oxaloacetate | cytosol | 2.6.1.1 | (Peptostreptococcaceae_MAG_01__testmultiplegenomes.RAST.CDS.1504 or Peptostreptococcaceae_MAG_01__testmultiplegenomes.RAST.CDS.1653) or Peptostreptococcaceae_MAG_01__testmultiplegenomes.RAST.CDS.1024 or (Peptostreptococcaceae_MAG_01__testmultiplegenomes.RAST.CDS.1024 or Peptostreptococcaceae_MAG_01__testmultiplegenomes.RAST.CDS.1343) | -
R_rxn00085: L Glutamate NADP plus oxidoreductase transaminating | 2 L-Glutamate + NADP+ ⇌ H+ + 2-Oxoglutarate + NADPH + L-Glutamine | cytosol | 1.4.1.13 | Peptostreptococcaceae_MAG_01__testmultiplegenomes.RAST.CDS.1391 or Peptostreptococcaceae_MAG_01__testmultiplegenomes.RAST.CDS.2022 or Peptostreptococcaceae_MAG_01__testmultiplegenomes.RAST.CDS.2023 | -
R_rxn00182: L glutamate NAD plus oxidoreductase deaminating | H2O + NAD+ + L-Glutamate ⇌ H+ + Ammonium + NADH + 2-Oxoglutarate | cytosol | 1.4.1.2, 1.4.1.3, 1.4.1.4 | Peptostreptococcaceae_MAG_01__testmultiplegenomes.RAST.CDS.1589 | -
R_rxn00184: L Glutamate NADP plus oxidoreductase deaminating | H2O + L-Glutamate + NADP+ ⇌ H+ + Ammonium + 2-Oxoglutarate + NADPH | cytosol | 1.4.1.3, 1.4.1.4 | Peptostreptococcaceae_MAG_01__testmultiplegenomes.RAST.CDS.2022 or Peptostreptococcaceae_MAG_01__testmultiplegenomes.RAST.CDS.2023 or Peptostreptococcaceae_MAG_01__testmultiplegenomes.RAST.CDS.1391 | -
R_rxn00189: L Glutamine amidohydrolase | H2O + L-Glutamine → Ammonium + L-Glutamate | cytosol | 3.5.1.2, 3.5.1.38, 6.3.5.4 | (Peptostreptococcaceae_MAG_01__testmultiplegenomes.RAST.CDS.1246 or Peptostreptococcaceae_MAG_01__testmultiplegenomes.RAST.CDS.1693) or (Peptostreptococcaceae_MAG_01__testmultiplegenomes.RAST.CDS.1255 or Peptostreptococcaceae_MAG_01__testmultiplegenomes.RAST.CDS.1245) | -
R_rxn00187: L Glutamate ammonia ligase ADP forming | ATP + Ammonium + L-Glutamate → H+ + ADP + Phosphate + L-Glutamine | cytosol | 6.3.1.2 | Peptostreptococcaceae_MAG_01__testmultiplegenomes.RAST.CDS.2079 | -
R_rxn00555: L glutamine D fructose 6 phosphate isomerase deaminating | L-Glutamine + D-Fructose 6-phosphate ⇌ L-Glutamate + D-Glucosamine 6-phosphate | cytosol | 2.6.1.16 | Peptostreptococcaceae_MAG_01__testmultiplegenomes.RAST.CDS.1663 | -
R_rxn00279: L aspartate 4 carboxy lyase L alanine forming | H+ + L-Aspartate → CO2 + L-Alanine | cytosol | 4.1.1.12 | Peptostreptococcaceae_MAG_01__testmultiplegenomes.RAST.CDS.370 | -
R_rxn00348: aspartate racemase | L-Aspartate ⇌ D-Aspartate | cytosol | 5.1.1.13 | Peptostreptococcaceae_MAG_01__testmultiplegenomes.RAST.CDS.703 | -
R_rxn01434: L Citrulline L aspartate ligase AMP forming | ATP + L-Aspartate + L-Citrulline → 2 H+ + Diphosphate + AMP + N(omega)-(L-Arginino)succinate | cytosol | 6.3.4.5 | Peptostreptococcaceae_MAG_01__testmultiplegenomes.RAST.CDS.1605 | -
R_rxn00802: 2 Nomega L argininosuccinate arginine lyase fumarate forming | N(omega)-(L-Arginino)succinate ⇌ L-Arginine + Fumarate | cytosol | 4.3.2.1 | Peptostreptococcaceae_MAG_01__testmultiplegenomes.RAST.CDS.1606 | -